One subsystem of SRR9206015.asm1 (Gibbons-Lab/2021_microbiome_course_data), a genome-scale metabolic model of an organism or community that the file does not name: 20 reactions and 8 genes.
The model file names no subsystems; reactions are grouped by the subsystem or pathway that their identifiers have in BiGG, VMH, KEGG or MetaCyc, so a group may be only a fragment of its pathway.

- Cytidine + DATP -> CMP + DADP + H+ in the cytosol. DATP:cytidine 5'-phosphotransferase (EC 2.7.1.48), encoded by k141_1007_42.
- DATP + Uridine -> DADP + H+ + UMP in the cytosol. DATP:uridine 5'-phosphotransferase (EC 2.7.1.48), encoded by k141_1007_42.
- DCMP + H2O + H+ -> DUMP + Ammonium in the cytosol. DCMP deaminase (EC 3.5.4.12), encoded by k141_1082_31 or k141_382_29.
- Cytidine + DGTP -> CMP + DGDP + H+ in the cytosol. DGTP:cytidine 5'-phosphotransferase (EC 2.7.1.48), encoded by k141_1007_42.
- DGTP + Uridine -> DGDP + H+ + UMP in the cytosol. DGTP:uridine 5'-phosphotransferase (EC 2.7.1.48), encoded by k141_1007_42.
- 5,6-dihydrouracil + H2O -> N-Carbamoyl-beta-alanine + H+ in the cytosol. Dihydropyrimidinase (EC 3.5.2.2), encoded by k141_1076_4.
- N-Carbamoyl-beta-alanine + H2O + 2 H+ -> Beta-Alanine + CO2 + Ammonium in the cytosol. Beta-ureidopropionase (EC 3.5.1.6), encoded by k141_1593_11.
- Cytidine + DTTP -> CMP + DTDP + H+ in the cytosol. DTTP:cytidine 5'-phosphotransferase (EC 2.7.1.48), encoded by k141_1007_42.
- DTTP + Uridine -> DTDP + H+ + UMP in the cytosol. DTTP:uridine 5'-phosphotransferase (EC 2.7.1.48), encoded by k141_1007_42.
- CTP + Reduced FMN -> DCTP + FMN C17H19N4O9P + H2O in the cytosol. RNTR3_2, encoded by k141_2913_49.
- Cytidine + DCTP -> CMP + DCDP + H+ in the cytosol. DCTP:cytidine 5'-phosphotransferase (EC 2.7.1.48), encoded by k141_1007_42.
- DCTP + Uridine -> DCDP + H+ + UMP in the cytosol. DCTP:uridine 5'-phosphotransferase (EC 2.7.1.48), encoded by k141_1007_42.
- Reduced FMN + UTP -> DUTP + FMN C17H19N4O9P + H2O in the cytosol. RNTR4_2, encoded by k141_2913_49.
- Cytidine + DUTP <-> CMP + DUDP + H+ in the cytosol. DUTP:cytidine 5'-phosphotransferase (EC 2.7.1.48), encoded by k141_1007_42.
- DUTP + Uridine -> DUDP + H+ + UMP in the cytosol. DUTP:uridine 5'-phosphotransferase (EC 2.7.1.48), encoded by k141_1007_42.
- Cytidine + UTP -> CMP + H+ + UDP in the cytosol. UTP:cytidine 5'-phosphotransferase (EC 2.7.1.48), encoded by k141_1007_42.
- Uridine + UTP -> H+ + UDP + UMP in the cytosol. UTP:uridine 5'-phosphotransferase (EC 2.7.1.48), encoded by k141_1007_42.
- Cytidine + ITP -> CMP + H+ + IDP in the cytosol. ITP:cytidine 5'-phosphotransferase (EC 2.7.1.48), encoded by k141_1007_42 or k141_1076_59.
- H+ + IDP + Phosphoenolpyruvate -> ITP + Pyruvate in the cytosol. Pyruvate kinase(5) (EC 2.7.1.40), encoded by k141_2915_13.
- ITP + Uridine -> H+ + IDP + UMP in the cytosol. Uridine kinase (ITP:Uridine) (EC 2.7.1.48), encoded by k141_1007_42 or k141_1076_59.

Subsystem: Pyrimidine metabolism